Transport, extracellular in Homo sapiens (part 8 of 16)
Subsystem of Recon3D_consistent (saracardoso/Metabolic_Models), a genome-scale metabolic model of Homo sapiens. It holds 2601 reactions and 264 genes.
The model file names no subsystems; reactions are grouped by the subsystem or pathway that their identifiers have in BiGG, VMH, KEGG or MetaCyc, so a group may be only a fragment of its pathway.

1044. Resistance-Nodulation-Cell Division (RND) TCDB:2.A.60.1.5 (r2242)
   Glutathionyl-leuc4 [cytosol] + Bicarbonate [cytosol] + Leukotriene A4 cytosol [extracellular space] → Glutathionyl-leuc4 [extracellular space] + Bicarbonate [extracellular space] + Leukotriene A4 cytosol [cytosol]
   Genes: SLCO1B1
   MetaNetX MNXR106139

1045. Leukotriene A4 transmembrane (homo sapiens) transport (LEUKTRA4t)
   Leukotriene A4 cytosol [extracellular space] ⇌ Leukotriene A4 cytosol [cytosol]
   Genes: SLC22A10
   MetaNetX MNXR101044

1046. Resistance-Nodulation-Cell Division (RND) TCDB:2.A.60.1.5 (r2244)
   S-glutathionyl-ethacrynic-acid [cytosol] + Bicarbonate [cytosol] + Leukotriene A4 cytosol [extracellular space] → S-glutathionyl-ethacrynic-acid [extracellular space] + Bicarbonate [extracellular space] + Leukotriene A4 cytosol [cytosol]
   Genes: SLCO1B1
   MetaNetX MNXR106141

1047. Resistance-Nodulation-Cell Division (RND) TCDB:2.A.60.1.5 (r2245)
   Glutathionyl-leuc4 [cytosol] + Bicarbonate [cytosol] + Leukotriene B4(1-) [extracellular space] → Glutathionyl-leuc4 [extracellular space] + Bicarbonate [extracellular space] + Leukotriene B4(1-) [cytosol]
   Genes: SLCO1B1
   MetaNetX MNXR106142

1048. Leukotriene B4 transmembrane (homo sapiens) transport (LEUKTRB4t)
   Leukotriene B4(1-) [extracellular space] ⇌ Leukotriene B4(1-) [cytosol]
   Genes: SLC22A10
   MetaNetX MNXR101045

1049. Resistance-Nodulation-Cell Division (RND) TCDB:2.A.60.1.5 (r2246)
   S-glutathionyl-2-4-dinitrobenzene [cytosol] + Bicarbonate [cytosol] + Leukotriene B4(1-) [extracellular space] → S-glutathionyl-2-4-dinitrobenzene [extracellular space] + Bicarbonate [extracellular space] + Leukotriene B4(1-) [cytosol]
   Genes: SLCO1B1
   MetaNetX MNXR106143

1050. Resistance-Nodulation-Cell Division (RND) TCDB:2.A.60.1.5 (r2247)
   S-glutathionyl-ethacrynic-acid [cytosol] + Bicarbonate [cytosol] + Leukotriene B4(1-) [extracellular space] → S-glutathionyl-ethacrynic-acid [extracellular space] + Bicarbonate [extracellular space] + Leukotriene B4(1-) [cytosol]
   Genes: SLCO1B1
   MetaNetX MNXR106144

1051. Resistance-Nodulation-Cell Division (RND) TCDB:2.A.60.1.5 (r2248)
   Glutathionyl-leuc4 [cytosol] + Bicarbonate [cytosol] + Leukotriene E4 cytosol [extracellular space] → Glutathionyl-leuc4 [extracellular space] + Bicarbonate [extracellular space] + Leukotriene E4 cytosol [cytosol]
   Genes: SLCO1B1
   MetaNetX MNXR106145

1052. Leukotriene E4 transport (LEUKTRE4t)
   Leukotriene E4 cytosol [extracellular space] ⇌ Leukotriene E4 cytosol [cytosol]
   Genes: SLC22A10
   MetaNetX MNXR101048

1053. Resistance-Nodulation-Cell Division (RND) TCDB:2.A.60.1.5 (r2249)
   S-glutathionyl-2-4-dinitrobenzene [cytosol] + Bicarbonate [cytosol] + Leukotriene E4 cytosol [extracellular space] → S-glutathionyl-2-4-dinitrobenzene [extracellular space] + Bicarbonate [extracellular space] + Leukotriene E4 cytosol [cytosol]
   Genes: SLCO1B1
   MetaNetX MNXR106146

1054. Resistance-Nodulation-Cell Division (RND) TCDB:2.A.60.1.5 (r2250)
   S-glutathionyl-ethacrynic-acid [cytosol] + Bicarbonate [cytosol] + Leukotriene E4 cytosol [extracellular space] → S-glutathionyl-ethacrynic-acid [extracellular space] + Bicarbonate [extracellular space] + Leukotriene E4 cytosol [cytosol]
   Genes: SLCO1B1
   MetaNetX MNXR106147

1055. Resistance-Nodulation-Cell Division (RND) TCDB:2.A.60.1.5 (r2256)
   S-glutathionyl-ethacrynic-acid [cytosol] + Bilirubin monoglucuronide [extracellular space] + Bicarbonate [cytosol] → S-glutathionyl-ethacrynic-acid [extracellular space] + Bilirubin monoglucuronide [cytosol] + Bicarbonate [extracellular space]
   Genes: SLCO1B1
   MetaNetX MNXR106153

1056. Resistance-Nodulation-Cell Division (RND) TCDB:2.A.60.1.5 (r2257)
   Glutathionyl-leuc4 [cytosol] + Prostaglandin A1(1-) [extracellular space] + Bicarbonate [cytosol] → Glutathionyl-leuc4 [extracellular space] + Prostaglandin A1(1-) [cytosol] + Bicarbonate [extracellular space]
   Genes: SLCO1B1
   MetaNetX MNXR106154

1057. Resistance-Nodulation-Cell Division (RND) TCDB:2.A.60.1.5 (r2258)
   S-glutathionyl-2-4-dinitrobenzene [cytosol] + Prostaglandin A1(1-) [extracellular space] + Bicarbonate [cytosol] → S-glutathionyl-2-4-dinitrobenzene [extracellular space] + Prostaglandin A1(1-) [cytosol] + Bicarbonate [extracellular space]
   Genes: SLCO1B1
   MetaNetX MNXR106155

1058. Resistance-Nodulation-Cell Division (RND) TCDB:2.A.60.1.5 (r2264)
   S-glutathionyl-2-4-dinitrobenzene [cytosol] + Prostaglandin-b1 [extracellular space] + Bicarbonate [cytosol] → S-glutathionyl-2-4-dinitrobenzene [extracellular space] + Prostaglandin-b1 [cytosol] + Bicarbonate [extracellular space]
   Genes: SLCO1B1
   MetaNetX MNXR106161

1059. Resistance-Nodulation-Cell Division (RND) TCDB:2.A.60.1.5 (r2265)
   S-glutathionyl-ethacrynic-acid [cytosol] + Prostaglandin-b1 [extracellular space] + Bicarbonate [cytosol] → S-glutathionyl-ethacrynic-acid [extracellular space] + Prostaglandin-b1 [cytosol] + Bicarbonate [extracellular space]
   Genes: SLCO1B1
   MetaNetX MNXR106162

1060. Resistance-Nodulation-Cell Division (RND) TCDB:2.A.60.1.5 (r2266)
   Glutathionyl-leuc4 [cytosol] + Prostaglandin-b2 [extracellular space] + Bicarbonate [cytosol] → Glutathionyl-leuc4 [extracellular space] + Prostaglandin-b2 [cytosol] + Bicarbonate [extracellular space]
   Genes: SLCO1B1
   MetaNetX MNXR106163

1061. Resistance-Nodulation-Cell Division (RND) TCDB:2.A.60.1.5 (r2268)
   S-glutathionyl-ethacrynic-acid [cytosol] + Prostaglandin-b2 [extracellular space] + Bicarbonate [cytosol] → S-glutathionyl-ethacrynic-acid [extracellular space] + Prostaglandin-b2 [cytosol] + Bicarbonate [extracellular space]
   Genes: SLCO1B1
   MetaNetX MNXR106165

1062. Resistance-Nodulation-Cell Division (RND) TCDB:2.A.60.1.5 (r2273)
   S-glutathionyl-2-4-dinitrobenzene [cytosol] + Prostaglandin-c2 [extracellular space] + Bicarbonate [cytosol] → S-glutathionyl-2-4-dinitrobenzene [extracellular space] + Prostaglandin-c2 [cytosol] + Bicarbonate [extracellular space]
   Genes: SLCO1B1
   MetaNetX MNXR106170

1063. Resistance-Nodulation-Cell Division (RND) TCDB:2.A.60.1.5 (r2275)
   Glutathionyl-leuc4 [cytosol] + Prostaglandin-d1 [extracellular space] + Bicarbonate [cytosol] → Glutathionyl-leuc4 [extracellular space] + Prostaglandin-d1 [cytosol] + Bicarbonate [extracellular space]
   Genes: SLCO1B1
   MetaNetX MNXR106172

1064. Resistance-Nodulation-Cell Division (RND) TCDB:2.A.60.1.5 (r2276)
   S-glutathionyl-2-4-dinitrobenzene [cytosol] + Prostaglandin-d1 [extracellular space] + Bicarbonate [cytosol] → S-glutathionyl-2-4-dinitrobenzene [extracellular space] + Prostaglandin-d1 [cytosol] + Bicarbonate [extracellular space]
   Genes: SLCO1B1
   MetaNetX MNXR106173

1065. Resistance-Nodulation-Cell Division (RND) TCDB:2.A.60.1.5 (r2277)
   S-glutathionyl-ethacrynic-acid [cytosol] + Prostaglandin-d1 [extracellular space] + Bicarbonate [cytosol] → S-glutathionyl-ethacrynic-acid [extracellular space] + Prostaglandin-d1 [cytosol] + Bicarbonate [extracellular space]
   Genes: SLCO1B1
   MetaNetX MNXR106174

1066. Resistance-Nodulation-Cell Division (RND) TCDB:2.A.60.1.5 (r2278)
   Glutathionyl-leuc4 [cytosol] + Bicarbonate [cytosol] + Prostaglandin D2 [extracellular space] → Glutathionyl-leuc4 [extracellular space] + Bicarbonate [extracellular space] + Prostaglandin D2 [cytosol]
   Genes: SLCO1B1
   MetaNetX MNXR106175

1067. Organic anion transporter 5 Utilized transport (r2361)
   Prostaglandin D2 [extracellular space] ⇌ Prostaglandin D2 [cytosol]
   Genes: SLC22A10
   MetaNetX MNXR106245

1068. Resistance-Nodulation-Cell Division (RND) TCDB:2.A.60.1.5 (r2282)
   S-glutathionyl-2-4-dinitrobenzene [cytosol] + Prostaglandin-d3 [extracellular space] + Bicarbonate [cytosol] → S-glutathionyl-2-4-dinitrobenzene [extracellular space] + Prostaglandin-d3 [cytosol] + Bicarbonate [extracellular space]
   Genes: SLCO1B1
   MetaNetX MNXR106179

1069. Resistance-Nodulation-Cell Division (RND) TCDB:2.A.60.1.5 (r2283)
   S-glutathionyl-ethacrynic-acid [cytosol] + Prostaglandin-d3 [extracellular space] + Bicarbonate [cytosol] → S-glutathionyl-ethacrynic-acid [extracellular space] + Prostaglandin-d3 [cytosol] + Bicarbonate [extracellular space]
   Genes: SLCO1B1
   MetaNetX MNXR106180

1070. Resistance-Nodulation-Cell Division (RND) TCDB:2.A.60.1.5 (r2293)
   Glutathionyl-leuc4 [cytosol] + Bicarbonate [cytosol] + Prostaglandin F2alpha [extracellular space] → Glutathionyl-leuc4 [extracellular space] + Bicarbonate [extracellular space] + Prostaglandin F2alpha [cytosol]
   Genes: SLCO1B1
   MetaNetX MNXR106190

1071. Prostaglandin uniport (PROSTGF2t)
   Prostaglandin F2alpha [extracellular space] ⇌ Prostaglandin F2alpha [cytosol]
   Genes: SLC22A2 or SLC22A2 or SLC22A1
   MetaNetX MNXR103204

1072. Resistance-Nodulation-Cell Division (RND) TCDB:2.A.60.1.5 (r2294)
   S-glutathionyl-2-4-dinitrobenzene [cytosol] + Bicarbonate [cytosol] + Prostaglandin F2alpha [extracellular space] → S-glutathionyl-2-4-dinitrobenzene [extracellular space] + Bicarbonate [extracellular space] + Prostaglandin F2alpha [cytosol]
   Genes: SLCO1B1
   MetaNetX MNXR106191

1073. Resistance-Nodulation-Cell Division (RND) TCDB:2.A.60.1.5 (r2297)
   S-glutathionyl-2-4-dinitrobenzene [cytosol] + Prostaglandin-f2beta [extracellular space] + Bicarbonate [cytosol] → S-glutathionyl-2-4-dinitrobenzene [extracellular space] + Prostaglandin-f2beta [cytosol] + Bicarbonate [extracellular space]
   Genes: SLCO1B1
   MetaNetX MNXR106194

1074. Resistance-Nodulation-Cell Division (RND) TCDB:2.A.60.1.5 (r2299)
   Glutathionyl-leuc4 [cytosol] + Prostaglandin-g2 [extracellular space] + Bicarbonate [cytosol] → Glutathionyl-leuc4 [extracellular space] + Prostaglandin-g2 [cytosol] + Bicarbonate [extracellular space]
   Genes: SLCO1B1
   MetaNetX MNXR106196

1075. Resistance-Nodulation-Cell Division (RND) TCDB:2.A.60.1.5 (r2300)
   S-glutathionyl-2-4-dinitrobenzene [cytosol] + Prostaglandin-g2 [extracellular space] + Bicarbonate [cytosol] → S-glutathionyl-2-4-dinitrobenzene [extracellular space] + Prostaglandin-g2 [cytosol] + Bicarbonate [extracellular space]
   Genes: SLCO1B1
   MetaNetX MNXR106197

1076. Resistance-Nodulation-Cell Division (RND) TCDB:2.A.60.1.5 (r2301)
   S-glutathionyl-ethacrynic-acid [cytosol] + Prostaglandin-g2 [extracellular space] + Bicarbonate [cytosol] → S-glutathionyl-ethacrynic-acid [extracellular space] + Prostaglandin-g2 [cytosol] + Bicarbonate [extracellular space]
   Genes: SLCO1B1
   MetaNetX MNXR106198

1077. Resistance-Nodulation-Cell Division (RND) TCDB:2.A.60.1.5 (r2307)
   S-glutathionyl-ethacrynic-acid [cytosol] + Bicarbonate [cytosol] + Prostaglandin I2 [extracellular space] → S-glutathionyl-ethacrynic-acid [extracellular space] + Bicarbonate [extracellular space] + Prostaglandin I2 [cytosol]
   Genes: SLCO1B1
   MetaNetX MNXR106204

1078. Organic anion transporter 5 Utilized transport (r2369)
   Prostaglandin I2 [extracellular space] ⇌ Prostaglandin I2 [cytosol]
   Genes: SLC22A10
   MetaNetX MNXR103207

1079. Formation of Prostaglandin I2 (PROSTGI2c)
   Prostaglandin I2 ⇌ 15-Keto-Prostaglandin F2A  (cytosol)

1080. Transport of 15-Keto-Prostaglandin F2A, Lactate Antiport (15KPROSTGF2t)
   15-Keto-Prostaglandin F2A [cytosol] + L-Lactate [extracellular space] ⇌ 15-Keto-Prostaglandin F2A [extracellular space] + L-Lactate [cytosol]

1081. HMR 9622 (HMR_9622)
   L-Lactate [cytosol] + Urate [extracellular space] → L-Lactate [extracellular space] + Urate [cytosol]
   Genes: SLC22A12

1082. Transport of Prostaglandin J2, Lactate Antiport (C05957t)
   Prostaglandin J2 [cytosol] + L-Lactate [extracellular space] ⇌ Prostaglandin J2 [extracellular space] + L-Lactate [cytosol]

1083. Transport of Prostaglandin J2, Diffusion (C05957td)
   Prostaglandin J2 [cytosol] ⇌ Prostaglandin J2 [extracellular space]

1084. Transport of 6-Oxo-Prostaglandin F1Alpha, Lactate Antiport (CE0955te)
   6-oxo-prostaglandin F1alpha [cytosol] + L-Lactate [extracellular space] ⇌ 6-oxo-prostaglandin F1alpha [extracellular space] + L-Lactate [cytosol]

1085. Transport of 15-Deoxy-Pgd2, Antiport with Lactate (CE5304t)
   15-deoxy-PGD2 [cytosol] + L-Lactate [extracellular space] ⇌ 15-deoxy-PGD2 [extracellular space] + L-Lactate [cytosol]

1086. L lactate reversible transport via proton symport (L_LACt2r)
   H+ [extracellular space] + L-Lactate [extracellular space] ⇌ H+ [cytosol] + L-Lactate [cytosol]
   Genes: SLC16A7 or SLC16A8 or SLC16A1 or SLC16A3 or BSG
   Rhea 29418, 29415; MetaNetX MNXR101277

1087. Major Facilitator(MFS) TCDB:2.A.1.13.1 (r2097)
   L-Lactate [cytosol] + Pyruvate [extracellular space] ⇌ L-Lactate [extracellular space] + Pyruvate [cytosol]
   Genes: SLC16A1
   MetaNetX MNXR105999

1088. Major Facilitator(MFS) TCDB:2.A.1.13.1 (r2105)
   2-Oxoglutarate [extracellular space] + L-Lactate [cytosol] ⇌ 2-Oxoglutarate [cytosol] + L-Lactate [extracellular space]
   Genes: SLC16A1
   MetaNetX MNXR106007

1089. Major Facilitator(MFS) TCDB:2.A.1.13.1 (r2106)
   2-Oxoglutarate [extracellular space] + Butyrate (n-C4:0) [cytosol] ⇌ 2-Oxoglutarate [cytosol] + Butyrate (n-C4:0) [extracellular space]
   Genes: SLC16A1
   MetaNetX MNXR106008

1090. Major Facilitator(MFS) TCDB:2.A.1.13.1 (r2108)
   2-Oxoglutarate [extracellular space] + (R)-3-Hydroxybutanoate [cytosol] ⇌ 2-Oxoglutarate [cytosol] + (R)-3-Hydroxybutanoate [extracellular space]
   Genes: SLC16A1
   MetaNetX MNXR106010

1091. Transport of 2-Oxoadipate by Alpha-Ketoglutarate Antiport (2OXOADPt)
   2 Oxoadipate [cytosol] + 2-Oxoglutarate [extracellular space] ⇌ 2 Oxoadipate [extracellular space] + 2-Oxoglutarate [cytosol]

1092. Transport of Homovanillate by Oat3 (HOMOVALte)
   2-Oxoglutarate [extracellular space] + Homovanillate [cytosol] ⇌ 2-Oxoglutarate [cytosol] + Homovanillate [extracellular space]
   Genes: SLC22A8

1093. Transport of 3-Hydroxy-Glutarate, Extracellular, Antiport (3OHGLUTACOAT3t)
   3-Hydroxy-Glutarate [cytosol] + 2-Oxoglutarate [extracellular space] ⇌ 3-Hydroxy-Glutarate [extracellular space] + 2-Oxoglutarate [cytosol]
   Genes: SLC22A8

1094. Transport of 2-Hydroxy-Glutarate, Extracellular, Antiport (2HYDOGOAT3t)
   2-Hydroxy-Glutarate [cytosol] + 2-Oxoglutarate [extracellular space] ⇌ 2-Hydroxy-Glutarate [extracellular space] + 2-Oxoglutarate [cytosol]
   Genes: SLC22A8

1095. Transport of Glutarate, Extracellular, Antiport (GLUTAROAT3t)
   2-Oxoglutarate [extracellular space] + Glutarate [cytosol] ⇌ 2-Oxoglutarate [cytosol] + Glutarate [extracellular space]
   Genes: SLC22A8

1096. HMR 9623 (HMR_9623)
   2-Oxoglutarate [cytosol] + Dehydroepiandrosterone sulfate [extracellular space] → 2-Oxoglutarate [extracellular space] + Dehydroepiandrosterone sulfate [cytosol]
   Genes: SLC22A7 or SLC22A11

1097. Transport of Kynurenic Acid (KYNATEtr)
   2-Oxoglutarate [cytosol] + 4-Hydroxy-2-quinolinecarboxylic acid [extracellular space] ⇌ 2-Oxoglutarate [extracellular space] + 4-Hydroxy-2-quinolinecarboxylic acid [cytosol]
   Genes: SLC22A6 or SLC22A8

1098. Transport by Oat1/Oat3 into Extracellular Space (CE1918te)
   5-hydroxytryptophol [extracellular space] + 2-Oxoglutarate [cytosol] ⇌ 5-hydroxytryptophol [cytosol] + 2-Oxoglutarate [extracellular space]
   Genes: SLC22A6 or SLC22A8

1099. TCDB:2.A.29.2.4 TCDB:2.A.29.16.1 (r0879)
   2-Oxoglutarate [extracellular space] + Sodium [extracellular space] → 2-Oxoglutarate [cytosol] + Sodium [cytosol]
   Genes: SLC25A19 or SLC25A21
   MetaNetX MNXR95660

1100. HMR 9624 (HMR_9624)
   2-Oxoglutarate [cytosol] + Estrone 3-sulfate [extracellular space] → 2-Oxoglutarate [extracellular space] + Estrone 3-sulfate [cytosol]
   Genes: SLC22A7 or SLC22A11

1101. Major Facilitator(MFS) TCDB:2.A.1.13.1 (r2102)
   2-Oxoglutarate [extracellular space] + Formate [cytosol] ⇌ 2-Oxoglutarate [cytosol] + Formate [extracellular space]
   Genes: SLC16A1
   MetaNetX MNXR106004

1102. Major Facilitator(MFS) TCDB:2.A.1.13.1 (r2103)
   2-Oxoglutarate [extracellular space] + Propionate (n-C3:0) [cytosol] ⇌ 2-Oxoglutarate [cytosol] + Propionate (n-C3:0) [extracellular space]
   Genes: SLC16A1
   MetaNetX MNXR106005

1103. Major Facilitator(MFS) TCDB:2.A.1.13.1 (r2107)
   2-Oxoglutarate [extracellular space] + Retinoate [cytosol] ⇌ 2-Oxoglutarate [cytosol] + Retinoate [extracellular space]
   Genes: SLC16A1
   MetaNetX MNXR106009

1104. Major Facilitator(MFS) TCDB:2.A.1.13.1 (r2114)
   Acetate [extracellular space] + Retinoate [cytosol] ⇌ Acetate [cytosol] + Retinoate [extracellular space]
   Genes: SLC16A1
   MetaNetX MNXR106016

1105. Major Facilitator(MFS) TCDB:2.A.1.13.1 (r2094)
   Acetate [cytosol] + Pyruvate [extracellular space] ⇌ Acetate [extracellular space] + Pyruvate [cytosol]
   Genes: SLC16A1
   MetaNetX MNXR105996

1106. Major Facilitator(MFS) TCDB:2.A.1.13.1 (r2111)
   Acetate [extracellular space] + Propionate (n-C3:0) [cytosol] ⇌ Acetate [cytosol] + Propionate (n-C3:0) [extracellular space]
   Genes: SLC16A1
   MetaNetX MNXR106013

1107. Major Facilitator(MFS) TCDB:2.A.1.13.1 (r2113)
   Acetate [extracellular space] + Butyrate (n-C4:0) [cytosol] ⇌ Acetate [cytosol] + Butyrate (n-C4:0) [extracellular space]
   Genes: SLC16A1
   MetaNetX MNXR106015

1108. Major Facilitator(MFS) TCDB:2.A.1.13.1 (r2115)
   Acetate [extracellular space] + (R)-3-Hydroxybutanoate [cytosol] ⇌ Acetate [cytosol] + (R)-3-Hydroxybutanoate [extracellular space]
   Genes: SLC16A1
   MetaNetX MNXR106017

1109. Major Facilitator(MFS) TCDB:2.A.1.13.1 (r2110)
   Acetate [extracellular space] + Formate [cytosol] ⇌ Acetate [cytosol] + Formate [extracellular space]
   Genes: SLC16A1
   MetaNetX MNXR106012

1110. Major Facilitator(MFS) TCDB:2.A.1.13.1 (r2112)
   Acetate [extracellular space] + L-Lactate [cytosol] ⇌ Acetate [cytosol] + L-Lactate [extracellular space]
   Genes: SLC16A1
   MetaNetX MNXR106014

1111. Major Facilitator(MFS) TCDB:2.A.1.13.1 (r2117)
   Formate [extracellular space] + L-Lactate [cytosol] ⇌ Formate [cytosol] + L-Lactate [extracellular space]
   Genes: SLC16A1
   MetaNetX MNXR106019

1112. Major Facilitator(MFS) TCDB:2.A.1.13.1 (r2120)
   (R)-3-Hydroxybutanoate [cytosol] + Formate [extracellular space] ⇌ (R)-3-Hydroxybutanoate [extracellular space] + Formate [cytosol]
   Genes: SLC16A1
   MetaNetX MNXR106022

1113. Major Facilitator(MFS) TCDB:2.A.1.13.1 (r2100)
   (R)-3-Hydroxybutanoate [cytosol] + Pyruvate [extracellular space] ⇌ (R)-3-Hydroxybutanoate [extracellular space] + Pyruvate [cytosol]
   Genes: SLC16A1
   MetaNetX MNXR106002

1114. (R)-3-Hydroxybutanoate transport via H+ symport (BHBt)
   (R)-3-Hydroxybutanoate [extracellular space] + H+ [extracellular space] ⇌ (R)-3-Hydroxybutanoate [cytosol] + H+ [cytosol]
   MetaNetX MNXR96249

1115. Major Facilitator(MFS) TCDB:2.A.1.13.1 (r2124)
   (R)-3-Hydroxybutanoate [cytosol] + Propionate (n-C3:0) [extracellular space] ⇌ (R)-3-Hydroxybutanoate [extracellular space] + Propionate (n-C3:0) [cytosol]
   Genes: SLC16A1
   MetaNetX MNXR106026

1116. Major Facilitator(MFS) TCDB:2.A.1.13.1 (r2129)
   (R)-3-Hydroxybutanoate [cytosol] + L-Lactate [extracellular space] ⇌ (R)-3-Hydroxybutanoate [extracellular space] + L-Lactate [cytosol]
   Genes: SLC16A1
   MetaNetX MNXR106031

1117. Major Facilitator(MFS) TCDB:2.A.1.13.1 (r2131)
   (R)-3-Hydroxybutanoate [cytosol] + Butyrate (n-C4:0) [extracellular space] ⇌ (R)-3-Hydroxybutanoate [extracellular space] + Butyrate (n-C4:0) [cytosol]
   Genes: SLC16A1
   MetaNetX MNXR106033

1118. Major Facilitator(MFS) TCDB:2.A.1.13.1 (r2132)
   (R)-3-Hydroxybutanoate [cytosol] + Retinoate [extracellular space] ⇌ (R)-3-Hydroxybutanoate [extracellular space] + Retinoate [cytosol]
   Genes: SLC16A1
   MetaNetX MNXR106034

1119. Major Facilitator(MFS) TCDB:2.A.1.13.1 (r2123)
   Propionate (n-C3:0) [extracellular space] + Retinoate [cytosol] ⇌ Propionate (n-C3:0) [cytosol] + Retinoate [extracellular space]
   Genes: SLC16A1
   MetaNetX MNXR106025

1120. Major Facilitator(MFS) TCDB:2.A.1.13.1 (r2096)
   Propionate (n-C3:0) [cytosol] + Pyruvate [extracellular space] ⇌ Propionate (n-C3:0) [extracellular space] + Pyruvate [cytosol]
   Genes: SLC16A1
   MetaNetX MNXR105998

1121. Major Facilitator(MFS) TCDB:2.A.1.13.1 (r2122)
   Butyrate (n-C4:0) [cytosol] + Propionate (n-C3:0) [extracellular space] ⇌ Butyrate (n-C4:0) [extracellular space] + Propionate (n-C3:0) [cytosol]
   Genes: SLC16A1
   MetaNetX MNXR106024

1122. Major Facilitator(MFS) TCDB:2.A.1.13.1 (r2130)
   Butyrate (n-C4:0) [extracellular space] + Retinoate [cytosol] ⇌ Butyrate (n-C4:0) [cytosol] + Retinoate [extracellular space]
   Genes: SLC16A1
   MetaNetX MNXR106032

1123. Butyrate Transport by Smct1 (BUTSMCT1)
   Butyrate (n-C4:0) [extracellular space] + Sodium [extracellular space] ⇌ Butyrate (n-C4:0) [cytosol] + Sodium [cytosol]
   Genes: SLC5A8

1124. Butyrate transport via proton symport, reversible (BUTt2r)
   Butyrate (n-C4:0) [extracellular space] + H+ [extracellular space] ⇌ Butyrate (n-C4:0) [cytosol] + H+ [cytosol]
   Genes: SLC16A1
   MetaNetX MNXR96353

1125. Major Facilitator(MFS) TCDB:2.A.1.13.1 (r2098)
   Butyrate (n-C4:0) [cytosol] + Pyruvate [extracellular space] ⇌ Butyrate (n-C4:0) [extracellular space] + Pyruvate [cytosol]
   Genes: SLC16A1
   MetaNetX MNXR106000

1126. Major Facilitator(MFS) TCDB:2.A.1.13.1 (r2118)
   Butyrate (n-C4:0) [cytosol] + Formate [extracellular space] ⇌ Butyrate (n-C4:0) [extracellular space] + Formate [cytosol]
   Genes: SLC16A1
   MetaNetX MNXR106020

1127. Major Facilitator(MFS) TCDB:2.A.1.13.1 (r2127)
   Butyrate (n-C4:0) [cytosol] + L-Lactate [extracellular space] ⇌ Butyrate (n-C4:0) [extracellular space] + L-Lactate [cytosol]
   Genes: SLC16A1
   MetaNetX MNXR106029

1128. Major Facilitator(MFS) TCDB:2.A.1.13.1 (r2128)
   L-Lactate [extracellular space] + Retinoate [cytosol] ⇌ L-Lactate [cytosol] + Retinoate [extracellular space]
   Genes: SLC16A1
   MetaNetX MNXR106030

1129. Retinoic acid transport (RETNt)
   Retinoate [cytosol] ⇌ Retinoate [extracellular space]
   MetaNetX MNXR103426

1130. Major Facilitator(MFS) TCDB:2.A.1.13.1 (r2099)
   Pyruvate [extracellular space] + Retinoate [cytosol] ⇌ Pyruvate [cytosol] + Retinoate [extracellular space]
   Genes: SLC16A1
   MetaNetX MNXR106001

1131. Pyruvate Transport by Smct1 (PYRSMCT1)
   Sodium [extracellular space] + Pyruvate [extracellular space] ⇌ Sodium [cytosol] + Pyruvate [cytosol]
   Genes: SLC5A8

1132. Pyruvate transport in via proton symport (PYRt2)
   H+ [extracellular space] + Pyruvate [extracellular space] ⇌ H+ [cytosol] + Pyruvate [cytosol]
   Genes: SLC16A3 or SLC16A7 or SLC16A1
   MetaNetX MNXR103385

1133. Major Facilitator (Mfs) Tcdb:2.A.1.13.1 (r2095)
   Formate [cytosol] + Pyruvate [extracellular space] ⇌ Formate [extracellular space] + Pyruvate [cytosol]
   Genes: SLC16A1
   MetaNetX MNXR105997

1134. Major Facilitator(MFS) TCDB:2.A.1.13.1 (r2116)
   Formate [extracellular space] + Propionate (n-C3:0) [cytosol] ⇌ Formate [cytosol] + Propionate (n-C3:0) [extracellular space]
   Genes: SLC16A1
   MetaNetX MNXR106018

1135. Chloride transport via formate countertransport (2:1) (CLFORtex2)
   2 Chloride [extracellular space] + Formate [cytosol] → 2 Chloride [cytosol] + Formate [extracellular space]
   Genes: SLC26A6
   MetaNetX MNXR96762

1136. Major Facilitator(MFS) TCDB:2.A.1.13.1 (r2119)
   Formate [extracellular space] + Retinoate [cytosol] ⇌ Formate [cytosol] + Retinoate [extracellular space]
   Genes: SLC16A1
   MetaNetX MNXR106021

1137. Chloride transport via formate countertransport (CLFORtex)
   Chloride [extracellular space] + 2 Formate [cytosol] → Chloride [cytosol] + 2 Formate [extracellular space]
   Genes: SLC26A4
   MetaNetX MNXR96761

1138. Propionate Transport by Smct1 (PPASMCT1)
   Sodium [extracellular space] + Propionate (n-C3:0) [extracellular space] ⇌ Sodium [cytosol] + Propionate (n-C3:0) [cytosol]
   Genes: SLC5A8

1139. Propionate transport, diffusion (PPAtr)
   Propionate (n-C3:0) [extracellular space] → Propionate (n-C3:0) [cytosol]
   MetaNetX MNXR103094

1140. Active transport (r0881)
   Acetate [extracellular space] + Sodium [extracellular space] → Acetate [cytosol] + Sodium [cytosol]
   MetaNetX MNXR95430

1141. Transport of Kynurenic Acid (KYNATEtr2)
   4-Hydroxy-2-quinolinecarboxylic acid [extracellular space] ⇌ 4-Hydroxy-2-quinolinecarboxylic acid [cytosol]

1142. Urate export from cytosol (URATEt)
   Urate [cytosol] → Urate [extracellular space]
   MetaNetX MNXR105145

1143. ATP-binding Cassette (ABC) TCDB:3.A.1.208.7 (r1536)
   ATP [cytosol] + H2O [cytosol] + Urate [cytosol] → ADP [cytosol] + H+ [cytosol] + Phosphate [cytosol] + Urate [extracellular space]
   Genes: ABCC4
   MetaNetX MNXR105504

1144. Zinc (Zn2+)-Iron (Fe2+) Permease (Zip), Tcdb:2.A.53.2.2 (r2439)
   Bicarbonate [cytosol] + Sulfate [extracellular space] → Bicarbonate [extracellular space] + Sulfate [cytosol]
   Genes: SLC26A1

1145. Sulfate transport via sodium symport (SO4t4_2)
   2 Sodium [extracellular space] + Sulfate [extracellular space] ⇌ 2 Sodium [cytosol] + Sulfate [cytosol]
   Genes: SLC13A4
   MetaNetX MNXR104467

1146. Active transport (r1162)
   ATP [cytosol] + H2O [cytosol] + Sulfate [cytosol] → ADP [cytosol] + H+ [cytosol] + Phosphate [cytosol] + Sulfate [extracellular space]
   Rhea 10193, 10192; MetaNetX MNXR105437

1147. Transport of 5-Hydroxyindoleacetate (5HOXINDOAtr)
   5-Hydroxyindoleacetate [extracellular space] + Sulfate [cytosol] ⇌ 5-Hydroxyindoleacetate [cytosol] + Sulfate [extracellular space]
   Genes: SLC4A1

1148. Transport of Methylmalonate, Antiport with Sulphate (HC00900t2)
   Methylmalonate [cytosol] + Sulfate [extracellular space] ⇌ Methylmalonate [extracellular space] + Sulfate [cytosol]

1149. Transport of Methylmalonate, Antiport with Sulphite (HC00900t1)
   Methylmalonate [cytosol] + Sulfite [extracellular space] ⇌ Methylmalonate [extracellular space] + Sulfite [cytosol]

1150. Transport of Methylmalonate, Antiport with Thio-Sulphate (HC00900t3)
   Methylmalonate [cytosol] + Thiosulfate [extracellular space] ⇌ Methylmalonate [extracellular space] + Thiosulfate [cytosol]

1151. Transport of Methylmalonate, Antiport with Phsophate (HC00900t4)
   Methylmalonate [cytosol] + Phosphate [extracellular space] ⇌ Methylmalonate [extracellular space] + Phosphate [cytosol]

1152. Thiosulfate transport via sodium symport (TSULt4_3)
   3 Sodium [extracellular space] + Thiosulfate [extracellular space] ⇌ 3 Sodium [cytosol] + Thiosulfate [cytosol]
   Genes: SLC13A1
   MetaNetX MNXR104967

1153. Transport of Quinolinic Acid (QULNtr)
   Quinolinate [extracellular space] + Sulfate [cytosol] ⇌ Quinolinate [cytosol] + Sulfate [extracellular space]
   Genes: SLC22A6

1154. Sulfate transport via sodium symport (SO4t4_3)
   3 Sodium [extracellular space] + Sulfate [extracellular space] → 3 Sodium [cytosol] + Sulfate [cytosol]
   Genes: SLC13A1
   MetaNetX MNXR104468

1155. Sulfate transport, extracellular (SO4t_e)
   2 H+ [extracellular space] + Sulfate [extracellular space] → 2 H+ [cytosol] + Sulfate [cytosol]
   Genes: SLC26A1 or SLC26A2

1156. Sulfate transport via bicarbonate countertransport (SO4HCOtex)
   2 Bicarbonate [cytosol] + Sulfate [extracellular space] → 2 Bicarbonate [extracellular space] + Sulfate [cytosol]
   Genes: SLC26A7 or SLC26A9 or SLC26A2 or SLC26A7 or SLC26A8 or SLC26A11 or SLC26A1 or SLC26A8 or SLC26A1 or SLC26A1 or SLC26A9 or SLC26A3
   MetaNetX MNXR104463

1157. Sulfate transport via oxalate countertransport (2:1) (SO4OXAtex2)
   Oxalate [cytosol] + 2 Sulfate [extracellular space] → Oxalate [extracellular space] + 2 Sulfate [cytosol]
   Genes: SLC26A6 or SLC26A6 or SLC26A6
   MetaNetX MNXR104465

1158. Oxalate transport via bicarbonate countertransport (OXAHCOtex)
   2 Bicarbonate [cytosol] + Oxalate [extracellular space] → 2 Bicarbonate [extracellular space] + Oxalate [cytosol]
   Genes: SLC26A2 or SLC26A1 or SLC26A1 or SLC26A1 or SLC26A3
   MetaNetX MNXR102235

1159. Transport by OATP1B Carriers into Extracellular Space (C05769te3)
   Coproporphyrin I [extracellular space] + Bicarbonate [cytosol] → Coproporphyrin I [cytosol] + Bicarbonate [extracellular space]
   Genes: SLCO1B1 or SLCO1B3

1160. Transport by Atb Binding Cassette Transporter ABCc2 into Extracellular Space (C05769te)
   Coproporphyrin I [cytosol] + ATP [cytosol] + H2O [cytosol] → Coproporphyrin I [extracellular space] + ADP [cytosol] + H+ [cytosol] + Phosphate [cytosol]
   Genes: ABCC2

1161. Passive Diffusion into Extracellular Space (C05769te2)
   Coproporphyrin I [cytosol] → Coproporphyrin I [extracellular space]

1162. Transport by OATP1B Carriers into Extracellular Space (C05770te4)
   Coproporphyrin Iii [extracellular space] + Bicarbonate [cytosol] → Coproporphyrin Iii [cytosol] + Bicarbonate [extracellular space]
   Genes: SLCO1B1 or SLCO1B3 or SLCO2B1

1163. Transport by Atb Binding Cassette Transporter ABCc2 into Extracellular Space (C05770te)
   Coproporphyrin Iii [cytosol] + ATP [cytosol] + H2O [cytosol] → Coproporphyrin Iii [extracellular space] + ADP [cytosol] + H+ [cytosol] + Phosphate [cytosol]
   Genes: ABCC2 or ABCB6

1164. Passive Diffusion into Extracellular Space (C05770te3)
   Coproporphyrin Iii [cytosol] → Coproporphyrin Iii [extracellular space]

1165. Chloride transport via bicarbonate countertransport (CLHCOtex)
   Chloride [extracellular space] + 2 Bicarbonate [cytosol] → Chloride [cytosol] + 2 Bicarbonate [extracellular space]
   Genes: SLC26A8 or SLC26A7 or SLC26A2 or SLC26A9
   MetaNetX MNXR96764

1166. Resistance-Nodulation-Cell Division (RND) TCDB:2.A.60.1.14 (r2147)
   Tauroursodeoxycholate [extracellular space] + Reduced glutathione [cytosol] + Bicarbonate [cytosol] → Tauroursodeoxycholate [cytosol] + Reduced glutathione [extracellular space] + Bicarbonate [extracellular space]
   Genes: SLCO1A2
   MetaNetX MNXR106044

1167. Resistance-Nodulation-Cell Division (RND) TCDB:2.A.60.1.14 (r2148)
   Glycoursodeoxycholate [extracellular space] + Reduced glutathione [cytosol] + Bicarbonate [cytosol] → Glycoursodeoxycholate [cytosol] + Reduced glutathione [extracellular space] + Bicarbonate [extracellular space]
   Genes: SLCO1A2
   MetaNetX MNXR106045

1168. Resistance-Nodulation-Cell Division (RND) TCDB:2.A.60.1.14 (r2152)
   S-glutathionyl-2-4-dinitrobenzene [cytosol] + Cholate c [extracellular space] + Bicarbonate [cytosol] → S-glutathionyl-2-4-dinitrobenzene [extracellular space] + Cholate c [cytosol] + Bicarbonate [extracellular space]
   Genes: SLCO1A2
   MetaNetX MNXR106049

1169. T3 transport via facilitated diffusion (TRIODTHYt2)
   Triiodothyronine [extracellular space] ⇌ Triiodothyronine [cytosol]
   Genes: SLC16A2
   MetaNetX MNXR104939

1170. Organic anion transporter 5 Utilized transport (r2368)
   Prostaglandin H2 [extracellular space] ⇌ Prostaglandin H2 [cytosol]
   Genes: SLC22A10
   MetaNetX MNXR106252

1171. Resistance-Nodulation-Cell Division (RND) TCDB:2.A.60.1.5 (r2287)
   Glutathionyl-leuc4 [cytosol] + Prostaglandin E3 [extracellular space] + Bicarbonate [cytosol] → Glutathionyl-leuc4 [extracellular space] + Prostaglandin E3 [cytosol] + Bicarbonate [extracellular space]
   Genes: SLCO1B1
   MetaNetX MNXR106184

1172. Resistance-Nodulation-Cell Division (RND) TCDB:2.A.60.1.5 (r2288)
   S-glutathionyl-2-4-dinitrobenzene [cytosol] + Prostaglandin E3 [extracellular space] + Bicarbonate [cytosol] → S-glutathionyl-2-4-dinitrobenzene [extracellular space] + Prostaglandin E3 [cytosol] + Bicarbonate [extracellular space]
   Genes: SLCO1B1
   MetaNetX MNXR106185

1173. Organic anion transporter 5 Utilized transport (r2363)
   Prostaglandin E1 [extracellular space] ⇌ Prostaglandin E1 [cytosol]
   Genes: SLC22A10
   MetaNetX MNXR106247

1174. Prostaglandine E1 transport (ATP-dependent) (PROSTGE1t3)
   ATP [cytosol] + H2O [cytosol] + Prostaglandin E1 [cytosol] → ADP [cytosol] + H+ [cytosol] + Phosphate [cytosol] + Prostaglandin E1 [extracellular space]
   Genes: ABCC4
   MetaNetX MNXR103200

1175. Resistance-Nodulation-Cell Division (RND) TCDB:2.A.60.1.5 (r2284)
   Glutathionyl-leuc4 [cytosol] + Bicarbonate [cytosol] + Prostaglandin E1 [extracellular space] → Glutathionyl-leuc4 [extracellular space] + Bicarbonate [extracellular space] + Prostaglandin E1 [cytosol]
   Genes: SLCO1B1
   MetaNetX MNXR106181

1176. Resistance-Nodulation-Cell Division (RND) TCDB:2.A.60.1.5 (r2285)
   S-glutathionyl-2-4-dinitrobenzene [cytosol] + Bicarbonate [cytosol] + Prostaglandin E1 [extracellular space] → S-glutathionyl-2-4-dinitrobenzene [extracellular space] + Bicarbonate [extracellular space] + Prostaglandin E1 [cytosol]
   Genes: SLCO1B1
   MetaNetX MNXR106182

1177. Resistance-Nodulation-Cell Division (RND) TCDB:2.A.60.1.5 (r2286)
   S-glutathionyl-ethacrynic-acid [cytosol] + Bicarbonate [cytosol] + Prostaglandin E1 [extracellular space] → S-glutathionyl-ethacrynic-acid [extracellular space] + Bicarbonate [extracellular space] + Prostaglandin E1 [cytosol]
   Genes: SLCO1B1
   MetaNetX MNXR106183

1178. Leukotriene F4 transport (LEUKTRF4t)
   Leukotriene F4 cytosol [extracellular space] ⇌ Leukotriene F4 cytosol [cytosol]
   Genes: SLC22A10
   MetaNetX MNXR101049

1179. Histamine Secretion via Secretory Vesicle (ATP Driven) (HISTAVESSEC_1)
   ATP [cytosol] + H2O [cytosol] + Histamine extracellular [cytosol] → ADP [cytosol] + H+ [cytosol] + Histamine extracellular [extracellular space] + Phosphate [cytosol]
   Genes: SLC18A1 or SLC18A2

1180. S-Adenosyl-L-Methionine:Histamine N-Tele-Methyltransferase, Extracellular (SAMHISTAe)
   S-Adenosyl-L-methionine + Histamine extracellular → S-Adenosyl-L-homocysteine + H+ + N-Methylhistamine  (extracellular space)
   Genes: HNMT

1181. Transport of S-adenosyl-L-homocysteine (AHCYSte)
   S-Adenosyl-L-homocysteine [extracellular space] ⇌ S-Adenosyl-L-homocysteine [cytosol]
   MetaNetX MNXR95626

1182. Facilitated Diffusion Through Uniport Oct1 into Extracellular Space (MHISTAte)
   N-Methylhistamine [cytosol] ⇌ N-Methylhistamine [extracellular space]
   Genes: SLC22A3

1183. Histamine uniport (HISTAtu)
   Histamine extracellular [extracellular space] ⇌ Histamine extracellular [cytosol]
   Genes: SLC22A3 or SLC22A2 or SLC22A2 or SLC22A5
   MetaNetX MNXR100641

1184. Organic anion transporter 5 Utilized transport (r2341)
   Leukotriene C4 ER [extracellular space] ⇌ Leukotriene C4 ER [cytosol]
   Genes: SLC22A10
   MetaNetX MNXR106233

1185. T4 transport via facilitated diffusion (THYOXt2)
   L-Thyroxine [extracellular space] ⇌ L-Thyroxine [cytosol]
   Genes: SLC16A2
   MetaNetX MNXR104856

1186. ATP-binding Cassette (ABC) TCDB:3.A.1.201.2 (r1028)
   ATP [cytosol] + H2O [cytosol] + Taurochenodeoxycholate [cytosol] → ADP [cytosol] + H+ [cytosol] + Phosphate [cytosol] + Taurochenodeoxycholate [extracellular space]
   Genes: ABCB11
   Rhea 50064, 50065; MetaNetX MNXR105431

1187. Glycoside-Pentoside-Hexuronide (GPH):Cation Symporter TCDB:2.A.28.1.1 (r1497)
   2 Sodium [extracellular space] + Taurochenodeoxycholate [extracellular space] → 2 Sodium [cytosol] + Taurochenodeoxycholate [cytosol]
   Genes: SLC10A1
   MetaNetX MNXR105479

1188. Bile acid intracellular transport (TDCHOLAte)
   Taurochenodeoxycholate [extracellular space] ⇌ Taurochenodeoxycholate [cytosol]
   MetaNetX MNXR104750

1189. Resistance-Nodulation-Cell Division (RND) TCDB:2.A.60.1.14 (r2163)
   Glutathionyl-leuc4 [cytosol] + Bicarbonate [cytosol] + Taurochenodeoxycholate [extracellular space] → Glutathionyl-leuc4 [extracellular space] + Bicarbonate [extracellular space] + Taurochenodeoxycholate [cytosol]
   Genes: SLCO1A2
   MetaNetX MNXR106060

1190. Resistance-Nodulation-Cell Division (RND) TCDB:2.A.60.1.5 (r2261)
   S-glutathionyl-2-4-dinitrobenzene [cytosol] + Prostaglandin A2 [extracellular space] + Bicarbonate [cytosol] → S-glutathionyl-2-4-dinitrobenzene [extracellular space] + Prostaglandin A2 [cytosol] + Bicarbonate [extracellular space]
   Genes: SLCO1B1
   MetaNetX MNXR106158

1191. Resistance-Nodulation-Cell Division (RND) TCDB:2.A.60.1.5 (r2262)
   S-glutathionyl-ethacrynic-acid [cytosol] + Prostaglandin A2 [extracellular space] + Bicarbonate [cytosol] → S-glutathionyl-ethacrynic-acid [extracellular space] + Prostaglandin A2 [cytosol] + Bicarbonate [extracellular space]
   Genes: SLCO1B1
   MetaNetX MNXR106159

1192. Transport of Trans-4-Coumarate, Extracellular (T4HCINNMte)
   Trans 4 Hydroxycinnamate [cytosol] + Hydroxide ion [extracellular space] ⇌ Trans 4 Hydroxycinnamate [extracellular space] + Hydroxide ion [cytosol]
   Genes: SLC22A11

1193. Transport by Rfc into Extracellular Space (MLTHFte2)
   5,10-Methylenetetrahydrofolate [extracellular space] + Hydroxide ion [cytosol] ⇌ 5,10-Methylenetetrahydrofolate [cytosol] + Hydroxide ion [extracellular space]
   Genes: SLC19A1 or SLC19A1

1194. Transport by ABCa11 into Extracellular Space (MLTHFte1)
   ATP [cytosol] + H2O [cytosol] + 5,10-Methylenetetrahydrofolate [cytosol] → ADP [cytosol] + H+ [cytosol] + 5,10-Methylenetetrahydrofolate [extracellular space] + Phosphate [cytosol]
   Genes: ABCC11 or ABCC1 or ABCC2 or ABCB4 or ABCC4 or ABCC5 or ABCG2

1195. Transport by Pcet into Extracellular Space (MLTHFte)
   H+ [extracellular space] + 5,10-Methylenetetrahydrofolate [extracellular space] → H+ [cytosol] + 5,10-Methylenetetrahydrofolate [cytosol]
   Genes: SLC46A1

1196. Transport by Folr into Extracellular Space (MLTHFte3)
   5,10-Methylenetetrahydrofolate [extracellular space] → 5,10-Methylenetetrahydrofolate [cytosol]
   Genes: FOLR1 or FOLR2 or FOLR3

1197. 5-methyltetrahydrofolate transport via anion exchange (5MTHFt2)
   5-Methyltetrahydrofolate [extracellular space] + Hydroxide ion [cytosol] ⇌ 5-Methyltetrahydrofolate [cytosol] + Hydroxide ion [extracellular space]
   MetaNetX MNXR95088